Fischerella-sp-NIES-3754 (paromita98/RECONSTRUCTION-OF-GENOME-SCALE-METABOLIC-MODEL): polyhydroxybutanoate biosynthesis
Organism: an organism or community that the file does not name
3 reactions and 1 gene.

reaction | equation | compartment | EC | gene rule | PMID
rxn00178_c0: Acetyl-CoA:acetyl-CoA C-acetyltransferase | 2 Acetyl-CoA <-> CoA + Acetoacetyl-CoA | cytosol | 2.3.1.16, 2.3.1.9 | NZ_AP017305_1_1967934_1966762 | -
rxn03861_c0: (S)-3-Hydroxybutanoyl-CoA:NADP+ oxidoreductase | 2 H+ + NADPH + Acetoacetyl-CoA -> NADP + 3-Hydroxybutanoyl-CoA | cytosol | 1.1.1.157 | - | -
rxn00874_c0: butanoyl-CoA:acetyl-CoA C-butanoyltransferase | Acetyl-CoA + Butyryl-CoA <-> CoA + 3-Oxohexanoyl-CoA | cytosol | 2.3.1.9, 2.3.1.16 | - | -